AGORA2 Prevotella bivia JCVIHMP010: Terpenoid backbone biosynthesis
Organism: Prevotella bivia JCVIHMP010
12 reactions and 8 genes.
Reactions are grouped by the subsystem they have in other AGORA2 strains.

- Glyceraldehyde 3-phosphate + H+ + Pyruvate → CO2 + 1-deoxy-D-xylulose 5-phosphate in the cytoplasm. 1-deoxy-D-xylulose 5-phosphate synthase (EC 4.1.3.37), encoded by HMPREF0648_RS04695.
- 1-deoxy-D-xylulose 5-phosphate + H+ + NADPH ⇌ 2-C-methyl-D-erythritol 4-phosphate + NADP+ in the cytoplasm. 1-deoxy-D-xylulose reductoisomerase, reversible (EC 1.1.1.267), encoded by HMPREF0648_RS00955.
- 2-C-methyl-D-erythritol 4-phosphate + CTP + H+ → 4-(cytidine 5-diphospho)-2-C-methyl-D-erythritol + Diphosphate in the cytoplasm. 2-C-methyl-D-erythritol 4-phosphate cytidylyltransferase (EC 2.7.7.60), encoded by HMPREF0648_RS02150 or HMPREF0648_RS01050.
- 4-(cytidine 5-diphospho)-2-C-methyl-D-erythritol + ATP → 2-phospho-4-(cytidine 5-diphospho)-2-C-methyl-D-erythritol + ADP + H+ in the cytoplasm. 4-(cytidine 5-diphospho)-2-C-methyl-D-erythritol kinase (EC 2.7.1.148), encoded by HMPREF0648_RS03135.
- 2-phospho-4-(cytidine 5-diphospho)-2-C-methyl-D-erythritol → 2-C-methyl-D-erythritol 2,4-cyclodiphosphate + CMP in the cytoplasm. 2-C-methyl-D-erythritol 2,4-cyclodiphosphate synthase (EC 4.6.1.12), encoded by HMPREF0648_RS02355.
- 2-C-methyl-D-erythritol 2,4-cyclodiphosphate + NADH → 1-hydroxy-2-methyl-2-(E)-butenyl 4-diphosphate + H2O + NAD+ in the cytoplasm. 2C-methyl-D-erythritol 2,4 cyclodiphosphate dehydratase (EC 1.17.7.1), encoded by HMPREF0648_RS03295.
- 1-hydroxy-2-methyl-2-(E)-butenyl 4-diphosphate + H+ + NADH → Dimethylallyl diphosphate + H2O + NAD+ in the cytoplasm. 1-hydroxy-2-methyl-2-(E)-butenyl 4-diphosphate reductase (dmpp) (EC 1.17.1.2), encoded by HMPREF0648_RS09735.
- 1-hydroxy-2-methyl-2-(E)-butenyl 4-diphosphate + H+ + NADPH ⇌ Dimethylallyl diphosphate + H2O + NADP+ in the cytoplasm. 4-hydroxy-3-methylbut-2-enyl diphosphate reductase (NADP), reversible (EC 1.17.1.2), encoded by HMPREF0648_RS09735.
- 1-hydroxy-2-methyl-2-(E)-butenyl 4-diphosphate + H+ + NADH → H2O + Isopentenyl diphosphate + NAD+ in the cytoplasm. 1-hydroxy-2-methyl-2-(E)-butenyl 4-diphosphate reductase (ipdp) (EC 1.17.1.2), encoded by HMPREF0648_RS09735.
- all-trans-Heptaprenyl diphosphate + Isopentenyl diphosphate → all-trans-Octaprenyl diphosphate + Diphosphate in the cytoplasm. all-trans-Heptaprenyltransferase (EC 2.5.1.90), no gene assigned.
- Farnesyl diphosphate + 4 Isopentenyl diphosphate → all-trans-Heptaprenyl diphosphate + 4 Diphosphate in the cytoplasm. prenyl transferase (EC 2.5.1.30), no gene assigned.
- 1-hydroxy-2-methyl-2-(E)-butenyl 4-diphosphate + H+ + NADPH → H2O + Isopentenyl diphosphate + NADP+ in the cytoplasm. isopentenyl-diphosphateNAD(P)+ oxidoreductase (EC 1.17.1.2), encoded by HMPREF0648_RS09735.

Genes: HMPREF0648_RS03135, HMPREF0648_RS09735, HMPREF0648_RS00955, HMPREF0648_RS04695, HMPREF0648_RS03295, HMPREF0648_RS02355, HMPREF0648_RS02150, HMPREF0648_RS01050